Starch and sucrose metabolism in Acidothermus cellulolyticus 11B
Subsystem of KBase model GCF_000015025.1, a genome-scale metabolic model of Acidothermus cellulolyticus 11B. It holds 9 reactions and 7 genes.
The model file names no subsystems; reactions are grouped by the subsystem or pathway that their identifiers have in BiGG, VMH, KEGG or MetaCyc, so a group may be only a fragment of its pathway.

1. Maltose alpha-D-glucosylmutase, EC 5.4.99.16
   Maltose <=> TRHL  (cytosol)
   Genes: ACEL_RS03485

2. ATP:alpha-D-glucose-1-phosphate adenylyltransferase, EC 2.7.7.27
   ATP + Glucose-1-phosphate <=> PPi + ADPglucose  (cytosol)
   Genes: ACEL_RS09410

3. cellobiose glucohydrolase, EC 3.2.1.21
   H2O + CELB => 2 beta-D-Glucose  (cytosol)
   Genes: ACEL_RS10600 and ACEL_RS08560 and ACEL_RS00700

4. Amylomaltase (maltotriose), EC 2.4.1.25, 2.4.1.8, 3.2.1.20
   Maltose + Amylotriose <=> D-Glucose + Maltotetraose  (cytosol)
   Genes: ACEL_RS08245

5. Amylomaltase (maltotetraose), EC 2.4.1.25, 2.4.1.8, 3.2.1.20
   Maltose + Maltotetraose <=> D-Glucose + Maltopentaose  (cytosol)
   Genes: ACEL_RS08245

6. Amylomaltase (maltopentaose), EC 2.4.1.25, 2.4.1.8, 3.2.1.20
   Maltose + Maltopentaose <=> D-Glucose + Maltohexaose  (cytosol)
   Genes: ACEL_RS08245

7. alpha,alpha-Trehalose-6-phosphate phosphoglucohydrolase, EC 3.2.1.122, 3.2.1.93
   D-Glucose + D-glucose-6-phosphate => H2O + Trehalose 6-phosphate  (cytosol)

8. Trehalose-6-phosphate phosphohydrolase, EC 3.1.3.12
   H2O + Trehalose 6-phosphate => Phosphate + TRHL  (cytosol)
   Genes: ACEL_RS00525

9. cellobiose glucohydrolase, EC 3.2.1.21, 3.2.1.74
   H2O + CELB => 2 D-Glucose  (cytosol)
   Genes: ACEL_RS10600 and ACEL_RS08560 and ACEL_RS00700